AGORA2 Blautia nov ERR2221265: Folate metabolism
Organism: Blautia nov ERR2221265
22 reactions and 19 genes.

1. 4-amino-4-deoxychorismate synthase, EC 2.6.1.85
   chorismate + L-glutamine → 4-amino-4-deoxychorismate + L-glutamate  (cytosol)
   Genes: ERR2221265.contigs.RAST.CDS.2551 or ERR2221265.contigs.RAST.CDS.693 or ERR2221265.contigs.RAST.CDS.2552

2. 4-aminobenzoate synthase, EC 4.1.3.38
   4-amino-4-deoxychorismate → 4-Aminobenzoate + H+ + Pyruvate  (cytosol)
   Genes: ERR2221265.contigs.RAST.CDS.2553

3. dihydropteroate synthase, EC 2.5.1.15
   2-Amino-4-hydroxy-6-hydroxymethyl-7,8-dihydropteridine + 4-Aminobenzoate → Dihydropteroate + H2O  (cytosol)
   Genes: ERR2221265.contigs.RAST.CDS.2547

4. dihydrofolate synthase, EC 6.3.2.12
   ATP + Dihydropteroate + L-glutamate → ADP + 7,8-Dihydrofolate + H+ + phosphate  (cytosol)
   Genes: (ERR2221265.contigs.RAST.CDS.3298 or ERR2221265.contigs.RAST.CDS.1413) and (ERR2221265.contigs.RAST.CDS.3298 or ERR2221265.contigs.RAST.CDS.1413)

5. dihydrofolate reductase, EC 1.5.1.3
   7,8-Dihydrofolate + NADP+ ⇌ Folate + NADPH  (cytosol)
   Genes: ERR2221265.contigs.RAST.CDS.2419

6. Dihydrofolate Reductase, EC 1.5.1.3
   7,8-Dihydrofolate + H+ + NADPH ⇌ NADP+ + 5,6,7,8-Tetrahydrofolate  (cytosol)
   Genes: ERR2221265.contigs.RAST.CDS.2419

7. TetrahydrofolateL-glutamate gamma-ligase (ADP-forming), EC 6.3.2.17
   ATP + L-glutamate + 5,6,7,8-Tetrahydrofolate → ADP + H+ + phosphate + Tetrahydrofolyl-[Glu](2)  (cytosol)
   Genes: (ERR2221265.contigs.RAST.CDS.3298 or ERR2221265.contigs.RAST.CDS.1413) and (ERR2221265.contigs.RAST.CDS.1413 or ERR2221265.contigs.RAST.CDS.3298)

8. Formate-Tetrahydrofolate Ligase, EC 6.3.2.17
   ATP + Formate + 5,6,7,8-Tetrahydrofolate → 10-Formyltetrahydrofolate + ADP + phosphate  (cytosol)
   Genes: ERR2221265.contigs.RAST.CDS.3234 or ERR2221265.contigs.RAST.CDS.704

9. Folylpolyglutamate Synthetase (10Fthf), EC 6.3.2.17
   10-Formyltetrahydrofolate + ATP + 4 L-glutamate → 10-formyltetrahydrofolate-[Glu](5) + ADP + 3 H2O + H+ + phosphate  (cytosol)
   Genes: (ERR2221265.contigs.RAST.CDS.3298 or ERR2221265.contigs.RAST.CDS.1413) and (ERR2221265.contigs.RAST.CDS.1413 or ERR2221265.contigs.RAST.CDS.3298)

10. Methenyltetrahydrofolate Cyclohydrolase, EC 3.5.4.9
   H2O + 5,10-Methenyltetrahydrofolate ⇌ 10-Formyltetrahydrofolate + H+  (cytosol)
   Genes: (ERR2221265.contigs.RAST.CDS.3234 or ERR2221265.contigs.RAST.CDS.704) or (ERR2221265.contigs.RAST.CDS.3231 and ERR2221265.contigs.RAST.CDS.3231)

11. dihydropteroate synthase, EC 2.5.1.15
   2-Amino-4-hydroxy-6-hydroxymethyl-7,8-dihydropteridine diphosphate + 4-Aminobenzoate → Dihydropteroate + Diphosphate  (cytosol)
   Genes: ERR2221265.contigs.RAST.CDS.2547

12. alkaline phosphatase (Dihydroneopterin), EC 3.1.3.1
   7,8-dihydroneopterin 3-triphosphate(4-) + 3 H2O → Dihydroneopterin + 2 H+ + 3 phosphate  (cytosol)
   Genes: ERR2221265.contigs.RAST.CDS.2548

13. Meso-diaminopimelate D-dehydrogenase, EC 1.4.1.16
   meso-2,6-Diaminoheptanedioate + H2O + NADP+ ⇌ H+ + L-2-Amino-6-oxopimelate + NADPH + Ammonium  (cytosol)
   Genes: ERR2221265.contigs.RAST.CDS.1887

14. Formiminotetrahydrofolate Cyclodeaminase (Ec 4.3.1.4), EC 3.2.1.18
   5-Formiminotetrahydrofolate + 2 H+ ⇌ 5,10-Methenyltetrahydrofolate + Ammonium  (cytosol)
   Genes: ERR2221265.contigs.RAST.CDS.3232

15. Methylenetetrahydrofolate Dehydrogenase (NADP), EC 1.5.1.5
   5,10-Methylenetetrahydrofolate + NADP+ ⇌ 5,10-Methenyltetrahydrofolate + NADPH  (cytosol)
   Genes: ERR2221265.contigs.RAST.CDS.3231 and ERR2221265.contigs.RAST.CDS.3231

16. 5-Formethyltetrahydrofolate Cyclo-Ligase, EC 6.3.3.2
   5-formyltetrahydrofolate(2-) + ATP → ADP + 5,10-Methenyltetrahydrofolate + phosphate  (cytosol)
   Genes: ERR2221265.contigs.RAST.CDS.3166 or ERR2221265.contigs.RAST.CDS.3165

17. 2-amino-4-hydroxy-6-hydroxymethyldihydropteridine diphosphokinase, EC 2.7.6.3
   2-Amino-4-hydroxy-6-hydroxymethyl-7,8-dihydropteridine + ATP → 2-Amino-4-hydroxy-6-hydroxymethyl-7,8-dihydropteridine diphosphate + AMP + H+  (cytosol)
   Genes: ERR2221265.contigs.RAST.CDS.2546

18. methylenetetrahydrofolate reductase NADPH2, EC 1.5.1.20
   5-Methyltetrahydrofolate + NADP+ ⇌ 2 H+ + 5,10-Methylenetetrahydrofolate + NADPH  (cytosol)
   Genes: ERR2221265.contigs.RAST.CDS.550

19. GTP 7, 8-8, 9-Dihydrolase, EC 3.5.4.16
   GTP + H2O → Formamidopyrimidine nucleoside triphosphate  (cytosol)
   Genes: ERR2221265.contigs.RAST.CDS.2549

20. Formamidopyrimidine Nucleoside Triphosphate 7, 8-8, 9-Dihydrolase, EC 3.5.4.16
   Formamidopyrimidine nucleoside triphosphate + H2O → 2,5-Diaminopyrimidine nucleoside triphosphate + Formate + H+  (cytosol)
   Genes: ERR2221265.contigs.RAST.CDS.2549

21. GTP 7, 8-8, 9-Dihydrolase, EC 3.5.4.16
   2,5-Diaminopyrimidine nucleoside triphosphate → 2,5-Diamino-6-(5-triphosphoryl-3,4-trihydroxy-2-oxopentyl)- amino-4-oxopyrimidine  (cytosol)
   Genes: ERR2221265.contigs.RAST.CDS.2549

22. 2-Amino-4-Hydroxy-6- (Erythro-1, 2, 3-Trihydroxypropyl) Dihydropteridine Triphosphate 7, 8-8, 9-Dihydrolase, EC 3.5.4.16
   7,8-dihydroneopterin 3-triphosphate(4-) + H2O → 2,5-Diamino-6-(5-triphosphoryl-3,4-trihydroxy-2-oxopentyl)- amino-4-oxopyrimidine  (cytosol)
   Genes: ERR2221265.contigs.RAST.CDS.2549

Genes: ERR2221265.contigs.RAST.CDS.2553, ERR2221265.contigs.RAST.CDS.2551, ERR2221265.contigs.RAST.CDS.693, ERR2221265.contigs.RAST.CDS.2552, ERR2221265.contigs.RAST.CDS.2548, ERR2221265.contigs.RAST.CDS.1887, ERR2221265.contigs.RAST.CDS.2419, ERR2221265.contigs.RAST.CDS.3298, ERR2221265.contigs.RAST.CDS.1413, ERR2221265.contigs.RAST.CDS.2547, ERR2221265.contigs.RAST.CDS.3232, ERR2221265.contigs.RAST.CDS.3166, ERR2221265.contigs.RAST.CDS.3165, ERR2221265.contigs.RAST.CDS.3234, ERR2221265.contigs.RAST.CDS.704, ERR2221265.contigs.RAST.CDS.2546, ERR2221265.contigs.RAST.CDS.550, ERR2221265.contigs.RAST.CDS.3231, ERR2221265.contigs.RAST.CDS.2549